Phycisphaera-mikurensis (paromita98/RECONSTRUCTION-OF-GENOME-SCALE-METABOLIC-MODEL): folate polyglutamylation
Organism: Phycisphaera mikurensis
7 reactions and 2 genes.

- ATP + L-Glutamate + Dihydropteroate => H+ + ADP + Phosphate + Dihydrofolate in the cytosol. 7,8-dihydropteroate:L-glutamate ligase (ADP-forming) (EC 6.3.2.12), encoded by NC_017080_1_1300088_1301308.
- ATP + L-Glutamate + Tetrahydrofolate => H+ + ADP + Phosphate + THF-L-glutamate in the cytosol. Tetrahydrofolate:L-glutamate gamma-ligase (ADP-forming) (EC 6.3.2.17), no gene assigned.
- ATP + Formate + Tetrahydrofolate => ADP + Phosphate + 10-Formyltetrahydrofolate in the cytosol. Formate:tetrahydrofolate ligase (ADP-forming) (EC 6.3.4.3), no gene assigned.
- ATP + L-Glutamate + 10-Formyltetrahydrofolate => H+ + ADP + Phosphate + 10-Formyl-THF-L-glutamate in the cytosol. 10-Formyltetrahydrofolate:L-glutamate ligase (ADP-forming) (EC 6.3.2.12), encoded by NC_017080_1_1300088_1301308.
- ATP + L-Glutamate + 10-Formyl-THF-L-glutamate => H+ + ADP + Phosphate + 10-Formyl-THF-polyglutamate in the cytosol. 10-Formyltetrahydrofolyl L-glutamate:L-glutamate gamma-ligase (ADP-forming) (EC 6.3.2.17), no gene assigned.
- H2O + Glycine + 5-10-Methylenetetrahydrofolate <=> L-Serine + Tetrahydrofolate in the cytosol. 5,10-Methylenetetrahydrofolate:glycine hydroxymethyltransferase (EC 2.1.2.1), encoded by NC_017080_1_433032_434270.
- L-Serine + H4MPT => H2O + Glycine + 5,10-Methylenetetrahydromethanopterin in the cytosol. 5,10-methylenetetrahydromethanopterin:glycine hydroxymethyltransferase (EC 2.1.2.1), encoded by NC_017080_1_433032_434270.